One subsystem of AGORA2 Staphylococcus aureus subsp aureus 21272, a genome-scale metabolic model of Staphylococcus aureus subsp aureus 21272, version 2.01: 4 reactions and 5 genes.

1. 8-amino-7-oxononanoate synthase, EC 2.3.1.47
   L-alanine + H+ + Pimeloyl-CoA <-> 8-Amino-7-oxononanoate + CO2 + CoA  (cytosol)

2. adenosylmethionine-8-amino-7-oxononanoate transaminase, EC 2.6.1.62
   8-Amino-7-oxononanoate + S-Adenosyl-L-methionine <-> S-Adenosyl-4-methylthio-2-oxobutanoate + 7,8-Diaminononanoate  (cytosol)
   Genes: 904750.3.2138.peg

3. biotin-carboxyl-carrier-protein:carbon-dioxide ligase (ADP-forming)
   Holocarboxylase (biotin covalent bound to Lys residue of apoC) + ATP + Bicarbonate -> ADP + Carboxybiotin-carboxyl-carrier protein + H+ + phosphate  (cytosol)
   Genes: SA21272_RS13155 and unknown gene and SA21272_RS05350 and SA21272_RS05345

4. Biotin synthase, EC 2.8.1.6
   S-Adenosyl-L-methionine + Dethiobiotin + Sulfur -> Biotin + 5-Deoxyadenosine + H+ + L-methionine  (cytosol)
   Genes: 904750.3.2137.peg

Genes: 904750.3.2138.peg, SA21272_RS13155, SA21272_RS05350, SA21272_RS05345, 904750.3.2137.peg

Subsystem: Biotin metabolism